Insect hormone biosynthesis in Pseudonocardia dioxanivorans (strain ATCC 55486 / DSM 44775 / JCM 13855 / CB1190)
Subsystem of Path2Models BMID000000141420, a genome-scale metabolic model of Pseudonocardia dioxanivorans (strain ATCC 55486 / DSM 44775 / JCM 13855 / CB1190). It holds 1 reaction.
The model assigns no subsystems; reactions are grouped by the KEGG pathway of their KEGG reaction, so a group may be only a fragment of its pathway. Arrows are two-way because the pipeline did not curate directions.

- H(+) + (2E,6E)-farnesal + NADPH <=> (2E,6E)-farnesol + NADP(+) in the intracellular. 2-trans,6-trans-farnesol:NADP+ 1-oxidoreductase (EC 1.1.1.216), no gene assigned.